Leptospira_interrogans_serovar_Lai_str._56601_SEED_model (yw595/SEED): KDO2-Lipid A biosynthesis
Organism: Leptospira interrogans serovar Lai str. 56601
10 reactions and 11 genes.

1. (R)-3-Hydroxytetradecanoly-[acyl-carrier-protein]:UDP-N-acetyl-, EC 2.3.1.129
   UDP-N-acetylglucosamine + HMA -> UDP-3-O-(beta-hydroxymyristoyl)-N-acetylglucosamine + ACP  (cytosol)
   Genes: peg.3948

2. UDP-3-O-acetylglucosamine deacetylase, EC 3.5.1.-
   H2O + UDP-3-O-(beta-hydroxymyristoyl)-N-acetylglucosamine <-> Acetate + UDP-3-O-(beta-hydroxymyristoyl)-D-glucosamine  (cytosol)
   Genes: peg.2306

3. UDP-3-O-(3-hydroxymyristoyl)glucosamine acyltransferase, EC 2.3.1.-
   UDP-3-O-(beta-hydroxymyristoyl)-D-glucosamine + HMA -> H+ + UDP-2,3-bis(3-hydroxytetradecanoyl)glucosamine + ACP  (cytosol)
   Genes: (peg.4325) or (peg.513)

4. UDP-2,3-bis(3-hydroxytetradecanoyl)-beta-D-glucosamine:2,3-bis-(3-, EC 2.4.1.182
   UDP-2,3-bis(3-hydroxytetradecanoyl)glucosamine + Lipid X <-> UDP + Lipid A disaccharide  (cytosol)
   Genes: peg.1096

5. ATP:2,3,2',3'-tetrakis(3-hydroxytetradecanoyl)-D-glucosaminyl-beta-, EC 2.7.1.130
   ATP + Lipid A disaccharide <-> ADP + Lipid IV(A)  (cytosol)
   Genes: peg.3694

6. 3-deoxy-D-manno-octulosonic acid transferase, EC 2.-.-.-
   CMP-KDO + Lipid IV(A) <-> CMP + KDO-lipid IV(A)  (cytosol)
   Genes: peg.1476

7. 3-deoxy-D-manno-octulosonic acid transferase, EC 2.-.-.-
   CMP-KDO + KDO-lipid IV(A) <-> CMP + kdo2-lipid iva  (cytosol)
   Genes: peg.1476

8. Endotoxin Synthesis (lauroyl transferase), EC 2.3.1.-
   kdo2-lipid iva + Dodecanoyl-ACP -> Lauroyl-KDO2-lipid IV(A) + ACP  (cytosol)
   Genes: peg.4038

9. 2-Dehydro-3-deoxy-D-octonate-8-phosphate, EC 4.1.2.16
   H2O + Phosphoenolpyruvate + D-Arabinose5-phosphate -> Phosphate + H+ + 3-Deoxy-D-manno-octulosonate8-phosphate  (cytosol)
   Genes: peg.2408

10. CTP:3-deoxy-D-manno-octulosonate cytidylyltransferase, EC 2.7.7.38
   CTP + KDO -> PPi + CMP-KDO  (cytosol)
   Genes: (peg.1625) or (peg.3572)